Other amino acid in Homo sapiens
Subsystem of ecModel (SysBioChalmers/EnzymeConstrained_humanModels), a genome-scale metabolic model of Homo sapiens. It holds 21 reactions and 23 genes.
The model file names no subsystems; reactions are grouped by the subsystem or pathway that their identifiers have in BiGG, VMH, KEGG or MetaCyc, so a group may be only a fragment of its pathway.

- 3-phosphoadenylylselenate + NADPH -> H+ + NADP+ + PAP + selenite in the cytosol. HMR_7130, encoded by PAPSS1 or PAPSS2.
- 5 H+ + 3 NADPH + selenite -> pmet_HMR_7131 in the cytosol. (arm), encoded by TXNRD2 or TXNRD3 or TXNRD1.
- ATP + selenate -> pmet_HMR_7128 in the cytosol. (arm), encoded by PAPSS1 or PAPSS2.
- adenylylselenate + ATP -> pmet_HMR_7129 in the cytosol. (arm), encoded by PAPSS1 or PAPSS2.
- H2O + se-adenosyl-L-selenohomocysteine -> pmet_HMR_7136 in the cytosol. (arm), encoded by AHCY or AHCYL2 or AHCYL1.
- DNA + se-adenosylselenomethionine -> pmet_HMR_8640 in the nucleus. (arm), encoded by DNMT3B or TRDMT1 or DNMT3A or DNMT1.
- Pi + PPi + se-adenosylselenomethionine -> pmet_HMR_7139_REV in the cytosol. (reversible) (arm), encoded by MAT2B or MAT1A or MAT2A.
- SAH + se-methyl-L-selenocysteine -> SAM + selenocysteine in the cytosol. HMR_7140 (EC 2.1.1.9), encoded by MAT2B or MAT1A or MAT2A.
- SAM + selenocysteine -> SAH + se-methyl-L-selenocysteine in the cytosol. (reversible) (EC 2.1.1.9), encoded by MAT2B or MAT1A or MAT2A.
- H2O [cytosol] + se-methyl-L-selenocysteine [cytosol] + 6.03865e-06 prot_Q96I15 [extracellular] -> methaneselenol [cytosol] + NH3 [cytosol] + pyruvate [cytosol]. (No1), encoded by SCLY.
- 2-oxobutyrate [cytosol] + methaneselenol [cytosol] + NH3 [cytosol] + 3.7037e-05 prot_P32929 [extracellular] -> H2O [cytosol] + selenomethionine [cytosol]. (reversible) (No1), encoded by CTH.
- H2O [cytosol] + selenomethionine [cytosol] + 3.7037e-05 prot_P32929 [extracellular] -> 2-oxobutyrate [cytosol] + methaneselenol [cytosol] + NH3 [cytosol]. (No1), encoded by CTH.
- 2-oxobutyrate [cytosol] + NH3 [cytosol] + selenocysteine [cytosol] + 3.7037e-05 prot_P32929 [extracellular] -> H2O [cytosol] + selenocystathionine [cytosol]. (reversible) (No1), encoded by CTH.
- H2O [cytosol] + selenocystathionine [cytosol] + 3.7037e-05 prot_P32929 [extracellular] -> 2-oxobutyrate [cytosol] + NH3 [cytosol] + selenocysteine [cytosol]. (No1), encoded by CTH.
- pyridoxine-phosphate [cytosol] + selenocysteine [cytosol] + 6.03865e-06 prot_Q96I15 [extracellular] -> alanine [cytosol] + pyridoxal-phosphate [cytosol] + selenide [cytosol]. (reversible) (No1), encoded by SCLY.
- alanine [cytosol] + pyridoxal-phosphate [cytosol] + selenide [cytosol] + 6.03865e-06 prot_Q96I15 [extracellular] -> pyridoxine-phosphate [cytosol] + selenocysteine [cytosol]. (No1), encoded by SCLY.
- 3 H2O + 3 NADP+ + selenide -> pmet_HMR_7131_REV in the cytosol. (reversible) (arm), encoded by TXNRD2 or TXNRD3 or TXNRD1.
- H2O [cytosol] + selenocystathionine [cytosol] + 7.12251e-06 prot_P35520 [extracellular] -> selenohomocysteine [cytosol] + serine [cytosol]. (No1), encoded by CBS.
- adenosine + selenohomocysteine -> pmet_HMR_7136_REV in the cytosol. (reversible) (arm), encoded by AHCY or AHCYL2 or AHCYL1.
- H+ + NADPH + O2 + selenomethionine -> pmet_HMR_7138 in the cytosol. (arm), encoded by FMO3 or FMO1 or FMO4 or FMO2 or FMO5.
- ATP + H+ + H2O + selenomethionine -> pmet_HMR_7139 in the cytosol. (arm), encoded by MAT2B or MAT1A or MAT2A.